# Cardiolipin Biosynthesis CL(i-15:0/i-16:0/i-21:0/22:0) (PW604618)

Organism: Bos taurus
Category: Metabolic
Propagated by homology from PW466365

## Description
Cardiolipin (CL) is an important component of the inner mitochondrial membrane where it constitutes about 20% of the total lipid composition. It is essential for the optimal function of numerous enzymes that are involved in mitochondrial energy metabolism (Wikipedia). Cardiolipin biosynthesis occurs mainly in the mitochondria, but there also exists an alternative synthesis route for CDP-diacylglycerol that takes place in the endoplasmic reticulum. This second route may supplement this pathway. All membrane-localized enzymes are coloured dark green in the image. First, dihydroxyacetone phosphate (or glycerone phosphate) from glycolysis is used by the cytosolic enzyme glycerol-3-phosphate dehydrogenase [NAD(+)] to synthesize sn-glycerol 3-phosphate. Second, the mitochondrial outer membrane enzyme glycerol-3-phosphate acyltransferase esterifies an acyl-group to the sn-1 position of sn-glycerol 3-phosphate to form 1-acyl-sn-glycerol 3-phosphate (lysophosphatidic acid or LPA). Third, the enzyme 1-acyl-sn-glycerol-3-phosphate acyltransferase converts LPA into phosphatidic acid (PA or 1,2-diacyl-sn-glycerol 3-phosphate) by esterifying an acyl-group to the sn-2 position of the glycerol backbone. PA is then transferred to the inner mitochondrial membrane to continue cardiolipin synthesis. Fourth, magnesium-dependent phosphatidate cytidylyltransferase catalyzes the conversion of PA into CDP-diacylglycerol. Fifth, CDP-diacylglycerol--glycerol-3-phosphate 3-phosphatidyltransferase synthesizes phosphatidylglycerophosphate (PGP). Sixth, phosphatidylglycerophosphatase and protein-tyrosine phosphatase dephosphorylates PGP to form phosphatidylglycerol (PG). Last, cardiolipin synthase catalyzes the synthesis of cardiolipin by transferring a phosphatidyl group from a second CDP-diacylglycerol to PG. It requires a divalent metal cation cofactor.

## Proteins
Glycerol-3-phosphate dehydrogenase [NAD(+)], cytoplasmic (GPD1, Q5EA88); Glycerol-3-phosphate dehydrogenase [NAD(+)], cytoplasmic (GPD1, Q2HJE6); Phosphatidate cytidylyltransferase 2 (CDS2, A0JNC1); CDP-diacylglycerol--glycerol-3-phosphate 3-phosphatidyltransferase, mitochondrial (PGS1, Q2KJ28); Glycerol-3-phosphate acyltransferase; 1-Acyl-sn-glycerol-3-phosphate acyltransferase epsilon; Phosphatidylglycerophosphatase and protein-tyrosine phosphatase 1; Cardiolipin synthase

## Genes in the diagram
GPAM, AGPAT4, PTPMT1, CRLS1

## Metabolites
CDP-DG(i-15:0/i-16:0); Coenzyme A; Cytidine monophosphate; Cytidine triphosphate; Dihydroxyacetone phosphate; Glycerol 3-phosphate; Hydrogen Ion; Isohexadecanoyl-CoA; Isopentadecanoyl-CoA; LysoPA(i-15:0/0:0); NAD; NADH; PG(16:0/16:0); Phosphate; Pyrophosphate; Water

## Reactions among these elements
1. Dihydroxyacetone phosphate + NADH => Glycerol 3-phosphate + NAD; catalysed by Glycerol-3-phosphate dehydrogenase [NAD(+)], cytoplasmic (GPD1)
2. Isopentadecanoyl-CoA + Glycerol 3-phosphate => Coenzyme A + LysoPA(i-15:0/0:0); catalysed by Glycerol-3-phosphate acyltransferase